Pathway: beta-Alanine metabolism - Mycobacterium tuberculosis variant africanum
KEGG pathway maf00410
Organism: Mycobacterium tuberculosis variant africanum (Prokaryotes > Bacteria > Actinomycetota > Mycobacterium)
The steps and any description are KEGG's general ones. This genome's genes are matched to them by orthology.
Class: Metabolism > Metabolism of other amino acids

Reactions
  Propenoyl-CoA <=> 3-Hydroxypropionyl-CoA. 3-Hydroxypropionyl-CoA <=> Propenoyl-CoA + H2O (R03045, EC 4.2.1.17). Catalysed by enoyl-CoA hydratase: echA8 (MAF_10830), echA14 (MAF_25010), echA12 (MAF_14940), echA17 (MAF_30460); 3-hydroxyacyl-CoA dehydrogenase / enoyl-CoA hydratase / 3-hydroxybutyryl-CoA epimerase: fadB (MAF_08690).
  3-Oxopropanoate => Acetyl-CoA. 3-Oxopropanoate + CoA + NAD+ <=> Acetyl-CoA + CO2 + NADH + H+ (R00705, EC 1.2.1.18, 1.2.1.27). Catalysed by malonate-semialdehyde dehydrogenase (acetylating) / methylmalonate-semialdehyde dehydrogenase: mmsA (MAF_07640).
  3-Oxopropanoate => Acetyl-CoA. 3-Oxopropanoate + CoA + NADP+ <=> Acetyl-CoA + CO2 + NADPH + H+ (R00706, EC 1.2.1.18). Catalysed by malonate-semialdehyde dehydrogenase (acetylating) / methylmalonate-semialdehyde dehydrogenase: mmsA.
  beta-Alanine <=> 3-Oxopropanoate. beta-Alanine + 2-Oxoglutarate <=> 3-Oxopropanoate + L-Glutamate (R00908, EC 2.6.1.19). Catalysed by 4-aminobutyrate aminotransferase / (S)-3-amino-2-methylpropionate transaminase / 5-aminovalerate transaminase: gabT (MAF_26060).
  beta-Alanine => Pantothenate. ATP + (R)-Pantoate + beta-Alanine <=> AMP + Diphosphate + Pantothenate (R02473, EC 6.3.2.1). Catalysed by pantoate--beta-alanine ligase: panC (MAF_36150).
  L-Aspartate => beta-Alanine. L-Aspartate <=> beta-Alanine + CO2 (R00489, EC 4.1.1.11, 4.1.1.15). Catalysed by aspartate 1-decarboxylase: panD (MAF_36140); glutamate decarboxylase: gadB (MAF_34470).
  3-Aminopropanal => beta-Alanine. 3-Aminopropanal + NAD+ + H2O <=> beta-Alanine + NADH + H+ (R00904, EC 1.2.1.3). Catalysed by aldehyde dehydrogenase (NAD+): MAF_01470, aldA (MAF_07800).
  4-Aminobutyraldehyde => 4-Aminobutanoate. 4-Aminobutyraldehyde + NAD+ + H2O <=> 4-Aminobutanoate + NADH + H+ (R02549, EC 1.2.1.3). Catalysed by aldehyde dehydrogenase (NAD+): MAF_01470, aldA.
